Methionine and cysteine metabolism in Clostridium clostridioforme YL32
Subsystem of AGORA2 Clostridium clostridioforme YL32, a genome-scale metabolic model of Clostridium clostridioforme YL32, version 2.01. It holds 16 reactions and 29 genes.

- S-Adenosyl-L-homocysteine + H2O <=> Adenine + S-Ribosyl-L-homocysteine in the cytosol. S-adenosylhomocysteine nucleosidase reversible (EC 3.2.2.9), encoded by (Clostridium_clostridioforme_YL32__.RAST.CDS.1614 or Clostridium_clostridioforme_YL32__.RAST.CDS.244) and (Clostridium_clostridioforme_YL32__.RAST.CDS.1614 or Clostridium_clostridioforme_YL32__.RAST.CDS.244). MetaNetX MNXR579.
- S-Ribosyl-L-homocysteine => 4,5-dihydroxy-2,3-pentanedione + L-homocysteine in the cytosol. S-ribosylhomocysteine cleavage enzyme (EC 4.4.1.21), encoded by Clostridium_clostridioforme_YL32__.RAST.CDS.5325 or Clostridium_clostridioforme_YL32__.RAST.CDS.5323. MetaNetX MNXR4623.
- O-Acetyl-L-homoserine + Reduced thioredoxin + thiosulfate(2-) <=> Acetate + H+ + L-homocysteine + Sulfite + Oxidized thioredoxin in the cytosol. O-Acetyl-L-homoserine acetate-lyase (EC 2.5.1.49), encoded by Clostridium_clostridioforme_YL32__.RAST.CDS.6600 or Clostridium_clostridioforme_YL32__.RAST.CDS.7727 or Clostridium_clostridioforme_YL32__.RAST.CDS.5758 or Clostridium_clostridioforme_YL32__.RAST.CDS.5759 or Clostridium_clostridioforme_YL32__.RAST.CDS.1338. MetaNetX MNXR93985.
- O-Acetyl-L-serine + Reduced thioredoxin + thiosulfate(2-) <=> Acetate + L-cysteine + H+ + Sulfite + Oxidized thioredoxin in the cytosol. cysteine synthase (Thiosulfate) (EC 2.5.1.47), encoded by Clostridium_clostridioforme_YL32__.RAST.CDS.7742. MetaNetX MNXR82091.
- L-cysteine + H2O => Hydrogen sulfide + Ammonium + Pyruvate in the cytosol. Cysteine Desulfhydrase (EC 4.4.1.1), encoded by Clostridium_clostridioforme_YL32__.RAST.CDS.32 or Clostridium_clostridioforme_YL32__.RAST.CDS.7487 or Clostridium_clostridioforme_YL32__.RAST.CDS.6105 or Clostridium_clostridioforme_YL32__.RAST.CDS.7368 or Clostridium_clostridioforme_YL32__.RAST.CDS.5980 or Clostridium_clostridioforme_YL32__.RAST.CDS.6127. MetaNetX MNXR82085.
- O-Acetyl-L-homoserine + Hydrogen sulfide => Acetate + H+ + L-homocysteine in the cytosol. O-acetylhomoserine (thiol)-lyase (EC 2.5.1.49), encoded by Clostridium_clostridioforme_YL32__.RAST.CDS.5759 or Clostridium_clostridioforme_YL32__.RAST.CDS.5758 or Clostridium_clostridioforme_YL32__.RAST.CDS.6600 or Clostridium_clostridioforme_YL32__.RAST.CDS.7727 or Clostridium_clostridioforme_YL32__.RAST.CDS.1338. MetaNetX MNXR30666.
- 5-Methyltetrahydrofolate + L-homocysteine <=> H+ + L-methionine + 5,6,7,8-Tetrahydrofolate in the cytosol. 5-MethyltetrahydrofolateL-homocysteine S-methyltransferase (EC 2.1.1.13), encoded by Clostridium_clostridioforme_YL32__.RAST.CDS.7392 or Clostridium_clostridioforme_YL32__.RAST.CDS.7390. MetaNetX MNXR3495.
- ATP + H2O + L-methionine => S-Adenosyl-L-methionine + phosphate + Diphosphate in the cytosol. Methionine Adenosyltransferase (EC 2.5.1.6), encoded by Clostridium_clostridioforme_YL32__.RAST.CDS.1642 or Clostridium_clostridioforme_YL32__.RAST.CDS.5781 or Clostridium_clostridioforme_YL32__.RAST.CDS.2417 or Clostridium_clostridioforme_YL32__.RAST.CDS.1291 or Clostridium_clostridioforme_YL32__.RAST.CDS.1173. Rhea 21083; KEGG R00177; MetaNetX MNXR101407.
- L-Methionine Sulfoxide + Reduced thioredoxin <=> H2O + L-methionine + Oxidized thioredoxin in the cytosol. L-methionine-S-oxide reductase, reversible (EC 1.8.4.13, 1.8.4.14), encoded by Clostridium_clostridioforme_YL32__.RAST.CDS.1825. MetaNetX MNXR83306.
- O-Acetyl-L-serine + Hydrogen sulfide => Acetate + L-cysteine + H+ in the cytosol. cysteine synthase (EC 2.5.1.47), encoded by Clostridium_clostridioforme_YL32__.RAST.CDS.7742. MetaNetX MNXR30965.
- Hydrogen sulfide + O-Succinyl-L-homoserine => H+ + L-homocysteine + Succinate in the cytosol. O-succinylhomoserine lyase (H2S), irreversible (EC 4.2.99.9), encoded by Clostridium_clostridioforme_YL32__.RAST.CDS.1338 or Clostridium_clostridioforme_YL32__.RAST.CDS.7727 or Clostridium_clostridioforme_YL32__.RAST.CDS.6600 or Clostridium_clostridioforme_YL32__.RAST.CDS.5758 or Clostridium_clostridioforme_YL32__.RAST.CDS.5759. MetaNetX MNXR32404.
- L-cystathionine + H2O => L-homocysteine + Ammonium + Pyruvate in the cytosol. cystathionine b-lyase (EC 4.4.1.8), encoded by Clostridium_clostridioforme_YL32__.RAST.CDS.5980 or Clostridium_clostridioforme_YL32__.RAST.CDS.7368 or Clostridium_clostridioforme_YL32__.RAST.CDS.6127 or Clostridium_clostridioforme_YL32__.RAST.CDS.6105 or Clostridium_clostridioforme_YL32__.RAST.CDS.7487 or Clostridium_clostridioforme_YL32__.RAST.CDS.32. MetaNetX MNXR93712.
- 2-Hydroxy-3-keto-5-methylthiopentenyl-1-phosphate => 2,3-diketo-5-methylthio-1-phosphopentane in the cytosol. 2-Hydroxy-3-keto-5-methylthiopentenyl-1-phosphate isomerase (EC 5.3.2.5), encoded by Clostridium_clostridioforme_YL32__.RAST.CDS.3616. MetaNetX MNXR20759.
- L-homoserine + Succinyl-CoA => CoA + O-Succinyl-L-homoserine in the cytosol. homoserine O-succinyltransferase (EC 2.3.1.46), encoded by Clostridium_clostridioforme_YL32__.RAST.CDS.2555. MetaNetX MNXR3051.
- Acetyl-CoA + L-serine => O-Acetyl-L-serine + CoA in the cytosol. Serine acetyltransferase (EC 2.3.1.30), encoded by Clostridium_clostridioforme_YL32__.RAST.CDS.6382. MetaNetX MNXR4808.
- L-serine => Ammonium + Pyruvate in the cytosol. L-Serine Ammonia-Lyase Ec:4.3.1.17, encoded by Clostridium_clostridioforme_YL32__.RAST.CDS.2368 and Clostridium_clostridioforme_YL32__.RAST.CDS.2367. MetaNetX MNXR84190.